preQ0 biosynthesis in an organism or community that the file does not name
Subsystem of filtered-Reactions.tbl (DriesClose/Validation-PaRMMoSaHN), a genome-scale metabolic model of an organism or community that the file does not name. It holds 5 reactions and 1 gene.

1. GTP 7,8-8,9-dihydrolase (rxn00299_c0), EC 3.5.4.16
   H2O + GTP → 2 H+ + Formate + 7,8-Dihydroneopterin 3'-triphosphate  (cytosol)
   Genes: BCPNCO_18535

2. formamidopyrimidine nucleoside triphosphate amidohydrolase (rxn03419_c0), EC 3.5.4.16
   H2O + Formamidopyrimidine nucleoside triphosphate ⇌ H+ + Formate + 2,5-Diaminopyrimidine nucleoside triphosphate  (cytosol)
   Genes: BCPNCO_18535

3. 2,5-Diaminopyrimidine nucleoside triphosphate mutase (rxn03421_c0), EC 3.5.4.16
   2,5-Diaminopyrimidine nucleoside triphosphate ⇌ 2,5-Diamino-6-(5'-triphosphoryl-3',4'-trihydroxy-2'-oxopentyl)- amino-4-oxopyrimidine  (cytosol)
   Genes: BCPNCO_18535

4. 2-Amino-4-hydroxy-6-(erythro-1,2,3-trihydroxypropyl) dihydropteridine triphosphate hydrolase (rxn03174_c0), EC 3.5.4.16
   2,5-Diamino-6-(5'-triphosphoryl-3',4'-trihydroxy-2'-oxopentyl)- amino-4-oxopyrimidine → H2O + 7,8-Dihydroneopterin 3'-triphosphate  (cytosol)
   Genes: BCPNCO_18535

5. GTP 8,9-hydrolase (rxn00302_c0), EC 3.5.4.16
   H2O + GTP → H+ + Formamidopyrimidine nucleoside triphosphate  (cytosol)
   Genes: BCPNCO_18535